One subsystem of yl2_transposed_filled_constrained (YahyaFarooqi/AntiGEM), a genome-scale metabolic model of Bacillus subtilis subsp. subtilis str. 168: 7 reactions and 12 genes.
The model file names no subsystems; reactions are grouped by the subsystem or pathway that their identifiers have in BiGG, VMH, KEGG or MetaCyc, so a group may be only a fragment of its pathway.

1. Aconitate hydratase, EC 4.2.1.3
   Citrate <=> Isocitrate  (cytosol)
   Genes: citB
   Rhea 10339, 10336; KEGG R01324; MetaNetX MNXR95384

2. Isocitrate dehydrogenase (NADP), EC 1.1.1.42
   Isocitrate + Nicotinamide adenine dinucleotide phosphate <=> 2-Oxoglutarate + CO2 + Nicotinamide adenine dinucleotide phosphate - reduced  (cytosol)
   Genes: icd
   Rhea 19629, 19630; KEGG R00267; MetaNetX MNXR100781

3. 2-Oxogluterate dehydrogenase, EC 1.2.1.52, 2.3.1.61, 1.8.1.4, 1.2.4.2
   2-Oxoglutarate + Coenzyme A + Nicotinamide adenine dinucleotide => CO2 + Nicotinamide adenine dinucleotide - reduced + Succinyl-CoA  (cytosol)
   Genes: odhA and odhB and pdhD
   Rhea 27789, 27788; KEGG R08549; MetaNetX MNXR95655

4. Succinyl-CoA synthetase (ADP-forming), EC 6.2.1.5
   ATP + Coenzyme A + Succinate <=> ADP + Phosphate + Succinyl-CoA  (cytosol)
   Genes: sucC and sucD
   Rhea 17664, 17663; KEGG R00405; MetaNetX MNXR104635

5. Succinate dehydrogenase, EC 1.3.5.1
   Flavin adenine dinucleotide oxidized + Succinate <=> Flavin adenine dinucleotide reduced + Fumarate  (cytosol)
   Genes: sdhC and sdhA and sdhB
   Rhea 30345, 30344; KEGG R00408; MetaNetX MNXR99636

6. Fumarase, EC 4.2.1.2
   Fumarate + H2O <=> L-Malate  (cytosol)
   Genes: fumC
   Rhea 12463, 12461; KEGG R01082; MetaNetX MNXR99705

7. Malate dehydrogenase, EC 1.1.1.37, 1.1.1.299
   L-Malate + Nicotinamide adenine dinucleotide <=> H+ + Nicotinamide adenine dinucleotide - reduced + Oxaloacetate  (cytosol)
   Genes: mdh
   Rhea 21432, 21433; KEGG R00342; MetaNetX MNXR101439

Subsystem: Citric Acid Cycle